A KEGG organism pathway
Organism: Mus musculus (house mouse) (Eukaryotes > Animals > Mammals > Rodents) (part 5 of 15)

Reaction sequence 46:
1) Palmitoyl-CoA <=> 3-Dehydrosphinganine. Palmitoyl-CoA + L-Serine <=> 3-Dehydrosphinganine + CoA + CO2 (R01281, EC 2.3.1.50). Catalysed by serine palmitoyltransferase: Sptlc2 (20773), Sptlc3 (228677), Sptlc1 (268656).
2) 3-Dehydrosphinganine <=> Sphinganine. Sphinganine + NADP+ <=> 3-Dehydrosphinganine + NADPH + H+ (R02978, EC 1.1.1.102). Catalysed by 3-dehydrosphinganine reductase: Kdsr (70750).
3) Sphinganine <=> Dihydroceramide. Acyl-CoA + Sphinganine <=> CoA + Dihydroceramide (R06517, EC 2.3.1.291, 2.3.1.297, 2.3.1.298, 2.3.1.299). Catalysed by sphingoid base N-stearoyltransferase: Cers1 (93898); sphingoid base N-palmitoyltransferase: Cers6 (241447), Cers5 (71949); very-long-chain ceramide synthase: Cers4 (67260), Cers2 (76893); very-long-chain ceramide synthase / ultra-long-chain ceramide synthase: Cers3 (545975).
4) Dihydroceramide <=> N-Acylsphingosine. Dihydroceramide + 2 Ferrocytochrome b5 + Oxygen + 2 H+ <=> N-Acylsphingosine + 2 Ferricytochrome b5 + 2 H2O (R06519, EC 1.14.19.17). Catalysed by sphingolipid 4-desaturase/C4-monooxygenase: Degs1 (13244), Degs1l (619326), Degs2 (70059).
5) N-Acylsphingosine <=> Sphingosine. N-Acylsphingosine + H2O <=> Fatty acid + Sphingosine (R01494, EC 3.5.1.23). Catalysed by alkaline ceramidase: Acer1 (171168), Acer2 (230379); acid ceramidase: Asah1 (11886); neutral ceramidase: Asah2 (54447).

Reaction sequence 47:
1) (Glc)3 (GlcNAc)2 (Man)9 (Asn)1 <=> (Glc)2 (GlcNAc)2 (Man)9 (Asn)1. H2O + G00009 <=> beta-D-Glucose + G00171 (R05979, EC 3.2.1.106). Catalysed by mannosyl-oligosaccharide glucosidase: Mogs (57377).
2) (Glc)2 (GlcNAc)2 (Man)9 (Asn)1 <=> (Glc)1 (GlcNAc)2 (Man)9 (Asn)1. H2O + G00171 <=> D-Glucose + G00010 (R05980, EC 3.2.1.207). Catalysed by mannosyl-oligosaccharide alpha-1,3-glucosidase: Ganab (14376).
3) (Glc)1 (GlcNAc)2 (Man)9 (Asn)1 <=> (GlcNAc)2 (Man)9 (Asn)1. H2O + G00010 <=> D-Glucose + G00011 (R05981, EC 3.2.1.207). Catalysed by mannosyl-oligosaccharide alpha-1,3-glucosidase: Ganab.
4) (GlcNAc)2 (Man)9 (Asn)1 <=> (GlcNAc)2 (Man)8 (Asn)1. H2O + G00011 <=> D-Mannose + G10694 (R06722, EC 3.2.1.209). Catalysed by endoplasmic reticulum Man9GlcNAc2 1,2-alpha-mannosidase: Man1b1 (227619).
5) (GlcNAc)2 (Man)8 (Asn)1 <=> (GlcNAc)2 (Man)5 (Asn)1. G10694 + 3 H2O <=> G00012 + 3 D-Mannose (R12479, EC 3.2.1.113). Catalysed by mannosyl-oligosaccharide alpha-1,2-mannosidase: Man1a (17155), Man1a2 (17156), Man1c1 (230815).

Reaction sequence 48 (genes listed for only part of it):
1) Keratan sulfate <=> (Gal)2 (GlcNAc)2 (S)3. Reaction R07805. No gene is listed for this step.
2) (Gal)2 (GlcNAc)2 (S)3 <=> (Gal)2 (GlcNAc)2 (S)2. G01945 + H2O <=> G01977 + Sulfate (R07806, EC 3.1.6.4). Catalysed by N-acetylgalactosamine-6-sulfatase: Galns (50917).
3) (Gal)2 (GlcNAc)2 (S)2 <=> (Gal)1 (GlcNAc)2 (S)2. G01977 + H2O <=> G13073 + D-Galactose (R07807, EC 3.2.1.23). Catalysed by beta-galactosidase: Glb1 (12091).
4) (Gal)1 (GlcNAc)2 (S)2 <=> (Gal)1 (GlcNAc)2 (S)1. G13073 + H2O <=> G13074 + Sulfate (R07808, EC 3.1.6.14). Catalysed by N-acetylglucosamine-6-sulfatase: Gns.
5) (Gal)1 (GlcNAc)2 (S)1 <=> (Gal)1 (GlcNAc)1 (S)1. G13074 + H2O <=> G01391 + N-Acetyl-D-glucosamine (R07809, EC 3.2.1.52). Catalysed by hexosaminidase: Hexa (15211), Hexb (15212).
  Alternative to steps 4-5: (Gal)1 (GlcNAc)2 (S)2 <=> (Gal)1 (GlcNAc)1 (S)1. G13073 + H2O <=> G01391 + N-Acetyl-D-glucosamine 6-sulfate (R07810, EC 3.2.1.52). Catalysed by hexosaminidase: Hexa, Hexb.

Reaction sequence 49:
1) GTP <=> (8S)-3',8-Cyclo-7,8-dihydroguanosine 5'-triphosphate. GTP + S-Adenosyl-L-methionine + Reduced acceptor <=> (8S)-3',8-Cyclo-7,8-dihydroguanosine 5'-triphosphate + 5'-Deoxyadenosine + L-Methionine + Acceptor (R09394, EC 4.1.99.22). Catalysed by GTP 3',8-cyclase / cyclic pyranopterin monophosphate synthase: Mocs1 (56738).
2) (8S)-3',8-Cyclo-7,8-dihydroguanosine 5'-triphosphate <=> Precursor Z. (8S)-3',8-Cyclo-7,8-dihydroguanosine 5'-triphosphate + H2O <=> Precursor Z + Diphosphate (R11372, EC 4.6.1.17). Catalysed by GTP 3',8-cyclase / cyclic pyranopterin monophosphate synthase: Mocs1.
3) Precursor Z <=> Molybdopterin. Precursor Z + 2 Thiocarboxy-[sulfur-carrier protein] <=> Molybdopterin + 2 Sulfur-carrier protein (R09395, EC 2.8.1.12). Catalysed by molybdopterin synthase catalytic subunit: Mocs2 (17434).
4) Molybdopterin <=> Adenylated molybdopterin. ATP + Molybdopterin <=> Diphosphate + Adenylated molybdopterin (R09726, EC 2.7.7.75). Catalysed by gephyrin: Gphn (268566).
5) Adenylated molybdopterin <=> Molybdoenzyme molybdenum cofactor. Adenylated molybdopterin + Molybdate <=> Molybdoenzyme molybdenum cofactor + AMP + H2O (R09735, EC 2.10.1.1). Catalysed by gephyrin: Gphn.

Reaction sequence 50:
1) GMP <=> Guanosine. GMP + H2O <=> Guanosine + Orthophosphate (R01227, EC 3.1.3.5). Catalysed by 5'-nucleotidase: Nt5m, Nt5c1a, Nt5c, Nt5el, Nt5c1b, Nt5c2; 5'-nucleotidase: Nt5e.
2) Guanosine <=> Guanine. Guanosine + Orthophosphate <=> Guanine + alpha-D-Ribose 1-phosphate (R02147, EC 2.4.2.1). Catalysed by purine-nucleoside phosphorylase: Pnp, Pnp2; purine-nucleoside/S-methyl-5'-thioadenosine phosphorylase / adenosine deaminase: Lacc1.
3) Guanine <=> Xanthine. Guanine + H2O <=> Xanthine + Ammonia (R01676, EC 3.5.4.3). Catalysed by guanine deaminase: Gda (14544).
4) Xanthine <=> Urate. Reaction R02103 (Xdh), as in step 7 of reaction sequence 17. Alternatively: Reaction R02107 (Xdh), as in step 7 of reaction sequence 17.

Reaction sequence 51:
1) L-Tyrosine <=> 3-Iodo-L-tyrosine. Hydroiodic acid + 3-Iodo-L-tyrosine <=> Iodine + L-Tyrosine (R03539, EC 1.11.1.8). Catalysed by thyroid peroxidase: Tpo (22018).
2) 3-Iodo-L-tyrosine <=> 3,5-Diiodo-L-tyrosine. Hydroiodic acid + 3,5-Diiodo-L-tyrosine <=> 3-Iodo-L-tyrosine + Iodine (R03973, EC 1.11.1.8). Catalysed by thyroid peroxidase: Tpo.
3) 3,5-Diiodo-L-tyrosine <=> Triiodothyronine. 3-Iodo-L-tyrosine + 3,5-Diiodo-L-tyrosine + Hydrogen peroxide <=> Triiodothyronine + Dehydroalanine + 2 H2O (R03953, EC 1.11.1.8). Catalysed by thyroid peroxidase: Tpo.
4) From the product of step 2: 3,5-Diiodo-L-tyrosine <=> Thyroxine. 2 3,5-Diiodo-L-tyrosine + Hydrogen peroxide <=> Thyroxine + Dehydroalanine + 2 H2O (R03208, EC 1.11.1.8). Catalysed by thyroid peroxidase: Tpo.

Reaction sequence 52:
1) L-Methionine <=> S-Adenosyl-L-methionine. Reaction R00177 (Mat2b, Mat1a, Mat2a), as in step 1 of reaction sequence 12.
2) S-Adenosyl-L-methionine <=> S-Adenosyl-L-homocysteine. S-Adenosyl-L-methionine + DNA cytosine <=> S-Adenosyl-L-homocysteine + 5-Methylcytosine in DNA (R04858, EC 2.1.1.37). Catalysed by DNA (cytosine-5)-methyltransferase 1: Dnmt1 (13433); DNA (cytosine-5)-methyltransferase 3: Dnmt3a (13435); DNA (cytosine-5)-methyltransferase 3B: Dnmt3b (13436).
3) S-Adenosyl-L-homocysteine <=> L-Homocysteine. S-Adenosyl-L-homocysteine + H2O <=> Adenosine + L-Homocysteine (R00192, EC 3.13.2.1). Catalysed by adenosylhomocysteinase: Ahcyl (11615), Ahcyl1 (229709), Ahcy (269378), Ahcyl2 (74340).
4) L-Serine + L-Homocysteine <=> L-Cystathionine. L-Serine + L-Homocysteine <=> L-Cystathionine + H2O (R01290, EC 4.2.1.22). Catalysed by cystathionine beta-synthase: Cbs (12411).

Reaction sequence 53:
1) IMP <=> N6-(1,2-Dicarboxyethyl)-AMP. GTP + IMP + L-Aspartate <=> GDP + Orthophosphate + N6-(1,2-Dicarboxyethyl)-AMP (R01135, EC 6.3.4.4). Catalysed by adenylosuccinate synthase: Adss1 (11565), Adss2 (11566).
2) N6-(1,2-Dicarboxyethyl)-AMP <=> AMP. N6-(1,2-Dicarboxyethyl)-AMP <=> Fumarate + AMP (R01083, EC 4.3.2.2). Catalysed by adenylosuccinate lyase: Adsl.
3) AMP => ADP. ATP + AMP <=> 2 ADP (R00127, EC 2.7.4.3). Catalysed by adenylate kinase: Ak1 (11636), Ak2 (11637), Ak4 (11639), Ak5 (229949), Ak8 (68870), Ak7 (78801); adenylate kinase: Ak6 (102216272); adenylate/nucleoside-diphosphate kinase: Ak9. Alternatively: Nucleoside triphosphate + AMP <=> NDP + ADP (R00333, EC 2.7.4.10). Catalysed by nucleoside-triphosphate--adenylate kinase: Ak3 (56248).
4) ADP <=> ATP. ATP + NDP <=> ADP + Nucleoside triphosphate (R00331, EC 2.7.4.6). Catalysed by nucleoside-diphosphate kinase: Nme7, Nme1, Nme2, Nme6, Nme4, Nme3; adenylate/nucleoside-diphosphate kinase: Ak9.

Reaction sequence 54:
1) 1-Phosphatidyl-D-myo-inositol <=> 1-Phosphatidyl-1D-myo-inositol 4-phosphate. ATP + 1-Phosphatidyl-D-myo-inositol <=> ADP + 1-Phosphatidyl-1D-myo-inositol 4-phosphate (R03361, EC 2.7.1.67). Catalysed by phosphatidylinositol 4-kinase A: Pi4ka (224020); phosphatidylinositol 4-kinase type 2: Pi4k2b (67073), Pi4k2a (84095); phosphatidylinositol 4-kinase B: Pi4kb (107650).
2) 1-Phosphatidyl-1D-myo-inositol 4-phosphate <=> 1-Phosphatidyl-D-myo-inositol 4,5-bisphosphate. ATP + 1-Phosphatidyl-1D-myo-inositol 4-phosphate <=> ADP + 1-Phosphatidyl-D-myo-inositol 4,5-bisphosphate (R03469, EC 2.7.1.68). Catalysed by 1-phosphatidylinositol-4-phosphate 5-kinase: Pip5k1c (18717), Pip5k1b (18719), Pip5k1a (18720); phosphatidylinositol-4-phosphate 5-kinase-like protein 1: Pip5kl1 (227733).
3) 1-Phosphatidyl-D-myo-inositol 4,5-bisphosphate <=> D-myo-Inositol 1,4,5-trisphosphate. 1-Phosphatidyl-D-myo-inositol 4,5-bisphosphate + H2O <=> D-myo-Inositol 1,4,5-trisphosphate + 1,2-Diacyl-sn-glycerol (R03435, EC 3.1.4.11). Catalysed by phosphatidylinositol phospholipase C, gamma-1: Plcg1 (18803); phosphatidylinositol phospholipase C, delta: Plcd1 (18799), Plcd4 (18802), Plcd3 (72469); phosphatidylinositol phospholipase C, beta: Plcb1 (18795), Plcb2 (18796), Plcb3 (18797), Plcb4 (18798); phosphatidylinositol phospholipase C, gamma-2: Plcg2 (234779); phosphatidylinositol phospholipase C, epsilon: Plce1 (74055); phosphatidylinositol phospholipase C, zeta: Plcz1 (114875); phosphatidylinositol phospholipase C, eta: Plch1 (269437), Plch2 (269615).
4) D-myo-Inositol 1,4,5-trisphosphate <=> 1D-myo-Inositol 1,3,4,5-tetrakisphosphate. ATP + D-myo-Inositol 1,4,5-trisphosphate <=> ADP + 1D-myo-Inositol 1,3,4,5-tetrakisphosphate (R03433, EC 2.7.1.127). Catalysed by 1D-myo-inositol-triphosphate 3-kinase: Itpka (228550), Itpkc (233011), Itpkb (320404).

Reaction sequence 55:
1) 1D-myo-Inositol 1,3,4,5-tetrakisphosphate <=> 1D-myo-Inositol 1,3,4-trisphosphate. 1D-myo-Inositol 1,3,4,5-tetrakisphosphate + H2O <=> 1D-myo-Inositol 1,3,4-trisphosphate + Orthophosphate (R03430, EC 3.1.3.56). Catalysed by inositol polyphosphate 5-phosphatase INPP5A: Inpp5a (212111); inositol polyphosphate 5-phosphatase INPP5J/K: Inpp5j (170835), Inpp5k (19062).
2) 1D-myo-Inositol 1,3,4-trisphosphate <=> D-myo-Inositol 3,4-bisphosphate. 1D-myo-Inositol 1,3,4-trisphosphate + H2O <=> D-myo-Inositol 3,4-bisphosphate + Orthophosphate (R03427, EC 3.1.3.57). Catalysed by inositol polyphosphate 1-phosphatase: Inpp1 (16329).
3) D-myo-Inositol 3,4-bisphosphate <=> 1D-myo-Inositol 3-phosphate. D-myo-Inositol 3,4-bisphosphate + H2O <=> 1D-myo-Inositol 3-phosphate + Orthophosphate (R04372, EC 3.1.3.66). Catalysed by inositol polyphosphate-4-phosphatase: Inpp4b (234515), Inpp4a (269180).
4) 1D-myo-Inositol 3-phosphate <=> myo-Inositol. 1D-myo-Inositol 3-phosphate + H2O <=> myo-Inositol + Orthophosphate (R01187, EC 3.1.3.25). Catalysed by myo-inositol-1(or 4)-monophosphatase: Impa2 (114663), Impa1 (55980).

Reaction sequence 56:
1) [Protein]-L-serine <=> (Xyl)1 (Ser)1. UDP-D-xylose + [Protein]-L-serine <=> UDP + G00154 (R05925, EC 2.4.2.26). Catalysed by protein xylosyltransferase: Xylt2 (217119), Xylt1 (233781).
2) (Xyl)1 (Ser)1 <=> (Gal)1 (Xyl)1 (Ser)1. UDP-D-galactose + G00154 <=> UDP + G00155 (R05926, EC 2.4.1.133). Catalysed by xylosylprotein 4-beta-galactosyltransferase: B4galt7 (218271).
3) (Gal)1 (Xyl)1 (Ser)1 <=> (Gal)2 (Xyl)1 (Ser)1. UDP-D-galactose + G00155 <=> UDP + G00156 (R05927, EC 2.4.1.134). Catalysed by galactosylxylosylprotein 3-beta-galactosyltransferase: B3galt6 (117592).
4) (Gal)2 (Xyl)1 (Ser)1 <=> (Gal)2 (GlcA)1 (Xyl)1 (Ser)1. UDP-D-glucuronate + G00156 <=> UDP + G00157 (R05928, EC 2.4.1.135). Catalysed by galactosylgalactosylxylosylprotein 3-beta-glucuronosyltransferase 3: B3gat3 (72727).

Reaction sequence 57:
1) L-Tryptophan <=> 5-Hydroxy-L-tryptophan. Tetrahydrobiopterin + L-Tryptophan + Oxygen <=> 5-Hydroxy-L-tryptophan + Dihydrobiopterin + H2O (R01814, EC 1.14.16.4). Catalysed by tryptophan 5-monooxygenase: Tph2 (216343), Tph1 (21990).
2) 5-Hydroxy-L-tryptophan <=> Serotonin. 5-Hydroxy-L-tryptophan <=> Serotonin + CO2 (R02701, EC 4.1.1.28). Catalysed by aromatic-L-amino-acid/L-tryptophan decarboxylase: Ddc.
3) Serotonin <=> N-Acetylserotonin. Acetyl-CoA + Serotonin <=> CoA + N-Acetylserotonin (R02911, EC 2.3.1.87). Catalysed by arylalkylamine N-acetyltransferase: Aanat (11298).
4) N-Acetylserotonin <=> Melatonin. S-Adenosyl-L-methionine + N-Acetylserotonin <=> S-Adenosyl-L-homocysteine + Melatonin (R03130, EC 2.1.1.4). Catalysed by acetylserotonin O-methyltransferase: Asmt (107626).

Reaction sequence 58 (genes listed for only part of it):
1) L-Histidine <=> Urocanate. L-Histidine <=> Urocanate + Ammonia (R01168, EC 4.3.1.3). Catalysed by histidine ammonia-lyase: Hal (15109).
2) Urocanate <=> 4-Imidazolone-5-propanoate. 4-Imidazolone-5-propanoate <=> Urocanate + H2O (R02914, EC 4.2.1.49). Catalysed by urocanate hydratase: Uroc1 (243537).
3) 4-Imidazolone-5-propanoate <=> N-Formimino-L-glutamate. 4-Imidazolone-5-propanoate + H2O <=> N-Formimino-L-glutamate (R02288, EC 3.5.2.7). Catalysed by imidazolonepropionase: Amdhd1 (71761).
4) N-Formimino-L-glutamate <=> N-Formyl-L-glutamate. Reaction R02286. No gene is listed for this step.
5) N-Formyl-L-glutamate <=> L-Glutamate. Reaction R00525. No gene is listed for this step.
  Alternative to steps 4-5: N-Formimino-L-glutamate <=> L-Glutamate. 5-Formiminotetrahydrofolate + L-Glutamate <=> Tetrahydrofolate + N-Formimino-L-glutamate (R02287, EC 2.1.2.5). Catalysed by glutamate formiminotransferase / formiminotetrahydrofolate cyclodeaminase: Ftcd (14317).

Reaction sequence 59:
1) Glycine + Lipoylprotein <=> [Protein]-S8-aminomethyldihydrolipoyllysine + CO2 (R03425, EC 1.4.4.2). Catalysed by glycine cleavage system P protein (glycine dehydrogenase): Gldc (104174).
2) [Protein]-S8-aminomethyldihydrolipoyllysine + Tetrahydrofolate <=> Dihydrolipoylprotein + 5,10-Methylenetetrahydrofolate + Ammonia (R04125, EC 2.1.2.10). Catalysed by glycine cleavage system T protein (aminomethyltransferase): Amt (434437).
3) Dihydrolipoylprotein <=> Lipoylprotein. Dihydrolipoylprotein + NAD+ <=> Lipoylprotein + NADH + H+ (R03815, EC 1.8.1.4). Catalysed by dihydrolipoyl dehydrogenase: Dld.
4) From the substrate of step 2: Glycine + Tetrahydrofolate <=> Ammonia + 5,10-Methylenetetrahydrofolate. Glycine + Tetrahydrofolate + NAD+ <=> 5,10-Methylenetetrahydrofolate + Ammonia + CO2 + NADH + H+ (R01221, EC 1.4.1.27). Catalysed by glycine cleavage system P protein (glycine dehydrogenase): Gldc; dihydrolipoyl dehydrogenase: Dld; glycine cleavage system T protein (aminomethyltransferase): Amt; glycine cleavage system H protein: Gcsh (68133).

Reaction sequence 60:
1) D-Galactose <=> alpha-D-Galactose (R10619, EC 5.1.3.3). Catalysed by aldose 1-epimerase: Galm (319625).
2) alpha-D-Galactose <=> alpha-D-Galactose 1-phosphate. ATP + alpha-D-Galactose <=> ADP + alpha-D-Galactose 1-phosphate (R01092, EC 2.7.1.6). Catalysed by galactokinase: Galk1 (14635).
3) alpha-D-Galactose 1-phosphate + UDP-glucose <=> UDP-alpha-D-galactose + D-Glucose 1-phosphate. UDP-glucose + alpha-D-Galactose 1-phosphate <=> D-Glucose 1-phosphate + UDP-alpha-D-galactose (R00955, EC 2.7.7.12). Catalysed by UDPglucose--hexose-1-phosphate uridylyltransferase: Galt (14430).
4) UDP-alpha-D-galactose <=> UDP-glucose. UDP-glucose <=> UDP-alpha-D-galactose (R00291, EC 5.1.3.2). Catalysed by UDP-glucose 4-epimerase: Gale (74246).

Reaction sequence 61:
1) N-Acylsphingosine <=> Galactosylceramide. UDP-alpha-D-galactose + N-Acylsphingosine <=> UDP + Galactosylceramide (R01500, EC 2.4.1.47). Catalysed by ceramide galactosyltransferase: Ugt8a (22239).
2) Galactosylceramide <=> Sulfatide. 3'-Phosphoadenylyl sulfate + Galactosylceramide <=> Adenosine 3',5'-bisphosphate + Sulfatide (R04017, EC 2.8.2.11). Catalysed by galactosylceramide sulfotransferase: Gal3st1 (53897).
3) New starting compound: 1-Alkyl-2-acylglycerol <=> Galactosyl-1-alkyl-2-acylglycerol. 1-Alkyl-2-acylglycerol + UDP-alpha-D-galactose <=> Galactosyl-1-alkyl-2-acylglycerol + UDP (R10804, EC 2.4.1.47). Catalysed by ceramide galactosyltransferase: Ugt8a.
4) Galactosyl-1-alkyl-2-acylglycerol <=> Seminolipid. 3'-Phosphoadenylyl sulfate + Galactosyl-1-alkyl-2-acylglycerol <=> Adenosine 3',5'-bisphosphate + Seminolipid (R10805, EC 2.8.2.11). Catalysed by galactosylceramide sulfotransferase: Gal3st1.

Reaction sequence 62 (genes listed for only part of it):
1) Dermatan sulfate <=> (GalNAc)2 (GlcA)1 (LIdoA)1 (S)3. Reaction R07820. No gene is listed for this step.
2) (GalNAc)2 (GlcA)1 (LIdoA)1 (S)3 <=> (GalNAc)2 (GlcA)1 (LIdoA)1 (S)2. G13041 + H2O <=> G13042 + Sulfate (R07821, EC 3.1.6.13). Catalysed by iduronate 2-sulfatase: Ids.
3) (GalNAc)2 (GlcA)1 (LIdoA)1 (S)2 <=> (GalNAc)2 (GlcA)1 (S)2. G13042 + H2O <=> G12336 + L-Iduronic acid (R07822, EC 3.2.1.76). Catalysed by L-iduronidase: Idua.
4) (GalNAc)2 (GlcA)1 (S)2 <=> (GalNAc)2 (GlcA)1 (S)1. G12336 + H2O <=> G13043 + Sulfate (R07823, EC 3.1.6.12). Catalysed by arylsulfatase B: Arsb (11881).
5) (GalNAc)2 (GlcA)1 (S)1 <=> DWA-2. G13043 + H2O <=> DWA-2 + N-Acetylgalactosamine (R07824, EC 3.2.1.35). Catalysed by hyaluronoglucosaminidase: Hyal3 (109685), Hyal1 (15586), Hyal2 (15587), Spam1 (20690), Hyal6 (74409), Hyal5 (74468), Hyal4 (77042).

Reaction sequence 63:
1) Acetyl-CoA <=> Malonyl-CoA. ATP + Acetyl-CoA + HCO3- <=> ADP + Orthophosphate + Malonyl-CoA (R00742, EC 6.4.1.2). Catalysed by acetyl-CoA carboxylase / biotin carboxylase 2: Acacb (100705); acetyl-CoA carboxylase / biotin carboxylase 1: Acaca (107476).
2) Malonyl-CoA <=> Malonyl-[acyl-carrier protein]. Malonyl-CoA + Acyl-carrier protein <=> CoA + Malonyl-[acyl-carrier protein] (R01626, EC 2.3.1.39, 2.3.1.85). Catalysed by [acyl-carrier-protein] S-malonyltransferase: Mcat (223722); fatty acid synthase, animal type: Fasn.
3) From the substrate of step 1: Acetyl-CoA <=> Acetyl-[acyl-carrier protein]. Acetyl-CoA + Acyl-carrier protein <=> CoA + Acetyl-[acyl-carrier protein] (R01624, EC 2.3.1.85). Catalysed by fatty acid synthase, animal type: Fasn.
4) Acetyl-[acyl-carrier protein] + Malonyl-[acyl-carrier protein] <=> Acetoacetyl-[acp]. Reaction R04355 (Fasn, Oxsm), as in step 1 of reaction sequence 1.

Reaction sequence 64:
1) sn-Glycerol 3-phosphate <=> 1-Acyl-sn-glycerol 3-phosphate. sn-Glycerol 3-phosphate + Acyl-CoA <=> 1-Acyl-sn-glycerol 3-phosphate + CoA (R00851, EC 2.3.1.15). Catalysed by glycerol-3-phosphate O-acyltransferase 1/2: Gpam (14732), Gpat2 (215456); glycerol-3-phosphate O-acyltransferase 3/4: Gpat4 (102247), Gpat3 (231510).
2) 1-Acyl-sn-glycerol 3-phosphate <=> Phosphatidate. Phosphatidate + CoA <=> 1-Acyl-sn-glycerol 3-phosphate + Acyl-CoA (R02241, EC 2.3.1.51). Catalysed by lysophosphatidate acyltransferase: Agpat1 (55979), Agpat2 (67512); lysocardiolipin and lysophospholipid acyltransferase: Lclat1 (225010); lysophospholipid acyltransferase 1/2: Mboat1 (218121), Mboat2 (67216); lysophosphatidic acid acyltransferase / lysophosphatidylinositol acyltransferase: Agpat3 (28169), Agpat4 (68262); lysophosphatidiate acyltransferase: Agpat5 (52123).
3) Phosphatidate <=> 1,2-Diacyl-sn-glycerol. Phosphatidate + H2O <=> 1,2-Diacyl-sn-glycerol + Orthophosphate (R02239, EC 3.1.3.4). Catalysed by phospholipid phosphatase: Plpp1 (19012), Plpp2 (50784), Plpp3 (67916); phosphatidate phosphatase LPIN: Lpin1 (14245), Lpin2 (64898), Lpin3 (64899).
4) 1,2-Diacyl-sn-glycerol <=> Triacylglycerol. Triacylglycerol + CoA <=> 1,2-Diacyl-sn-glycerol + Acyl-CoA (R02251, EC 2.3.1.20). Catalysed by diacylglycerol O-acyltransferase 1: Dgat1 (13350); diacylglycerol O-acyltransferase 2: Dgat2 (67800).

Reaction sequence 65:
1) D-Fructose 6-phosphate <=> D-Glucosamine 6-phosphate. L-Glutamine + D-Fructose 6-phosphate <=> L-Glutamate + D-Glucosamine 6-phosphate (R00768, EC 2.6.1.16). Catalysed by glutamine---fructose-6-phosphate transaminase (isomerizing): Gfpt1 (14583), Gfpt2 (14584).
2) D-Glucosamine 6-phosphate <=> N-Acetyl-D-glucosamine 6-phosphate. Acetyl-CoA + D-Glucosamine 6-phosphate <=> CoA + N-Acetyl-D-glucosamine 6-phosphate (R02058, EC 2.3.1.4). Catalysed by glucosamine-phosphate N-acetyltransferase: Gnpnat1 (54342).
3) N-Acetyl-D-glucosamine 6-phosphate <=> N-Acetyl-alpha-D-glucosamine 1-phosphate (R08193, EC 5.4.2.3). Catalysed by phosphoacetylglucosamine mutase: Pgm3 (109785).
4) N-Acetyl-alpha-D-glucosamine 1-phosphate <=> UDP-N-acetyl-alpha-D-glucosamine. UTP + N-Acetyl-alpha-D-glucosamine 1-phosphate <=> Diphosphate + UDP-N-acetyl-alpha-D-glucosamine (R00416, EC 2.7.7.23). Catalysed by UDP-N-acetylglucosamine/UDP-N-acetylgalactosamine diphosphorylase: Uap1 (107652), Uap1l1 (227620).

Reaction sequence 66:
1) L-Ornithine <=> L-Glutamate 5-semialdehyde. L-Ornithine + 2-Oxoglutarate <=> L-Glutamate 5-semialdehyde + L-Glutamate (R00667, EC 2.6.1.13). Catalysed by ornithine--oxo-acid transaminase: Oat (18242).
2) L-Glutamate 5-semialdehyde <=> (S)-1-Pyrroline-5-carboxylate. L-Glutamate 5-semialdehyde <=> (S)-1-Pyrroline-5-carboxylate + H2O (R03314). Non-enzymatic.
3) (S)-1-Pyrroline-5-carboxylate <=> L-Proline. L-Proline + NAD+ <=> (S)-1-Pyrroline-5-carboxylate + NADH + H+ (R01248, EC 1.5.1.2). Catalysed by pyrroline-5-carboxylate reductase: Pycr1 (209027), Pycr3 (66194), Pycr2 (69051). Alternatively: L-Proline + NADP+ <=> (S)-1-Pyrroline-5-carboxylate + NADPH + H+ (R01251, EC 1.5.1.2). Catalysed by pyrroline-5-carboxylate reductase: Pycr1, Pycr3, Pycr2.
4) L-Proline <=> (S)-1-Pyrroline-5-carboxylate. L-Proline + Quinone <=> (S)-1-Pyrroline-5-carboxylate + Hydroquinone (R01253, EC 1.5.5.2). Catalysed by proline dehydrogenase: Prodh (19125).

Reaction sequence 67:
1) C22970 <=> C22971. C22970 + H2O <=> C22971 + Hexadecanoic acid (R13398, EC 3.-.-.-). Catalysed by GPI inositol-deacylase: Pgap1 (241062).
2) C22971 <=> C22963. C22971 + H2O <=> C22963 + Ethanolamine phosphate (R13399, EC 3.1.-.-). Catalysed by ethanolamine phosphate phosphodiesterase: Mppe1 (225651).
3) C22963 <=> C22964. C22963 + H2O <=> C22964 + Unsaturated fatty acid (R13394, EC 3.1.1.-). Catalysed by post-GPI attachment to proteins factor 3: Pgap3 (320655).
4) C22964 <=> C22965. C22964 + Stearoyl-CoA <=> C22965 + CoA (R13396, EC 2.3.1.-). Catalysed by post-GPI attachment to proteins factor 2: Pgap2 (233575).

Reaction sequence 68:
1) 3-Phospho-D-glycerate <=> 3-Phosphonooxypyruvate. 3-Phospho-D-glycerate + NAD+ <=> 3-Phosphonooxypyruvate + NADH + H+ (R01513, EC 1.1.1.95). Catalysed by D-3-phosphoglycerate dehydrogenase / 2-oxoglutarate reductase: Phgdh (236539).
2) 3-Phosphonooxypyruvate <=> O-Phospho-L-serine. O-Phospho-L-serine + 2-Oxoglutarate <=> 3-Phosphonooxypyruvate + L-Glutamate (R04173, EC 2.6.1.52). Catalysed by phosphoserine aminotransferase: Psat1 (107272).
3) O-Phospho-L-serine <=> L-Serine. O-Phospho-L-serine + H2O <=> L-Serine + Orthophosphate (R00582, EC 3.1.3.3). Catalysed by phosphoserine phosphatase: Psph (100678).

Reaction sequence 69:
1) L-Glutamate <=> 4-Aminobutanoate. L-Glutamate <=> 4-Aminobutanoate + CO2 (R00261, EC 4.1.1.15). Catalysed by glutamate decarboxylase: Gad1 (14415), Gad2 (14417).
2) 4-Aminobutanoate <=> Succinate semialdehyde. 4-Aminobutanoate + 2-Oxoglutarate <=> Succinate semialdehyde + L-Glutamate (R01648, EC 2.6.1.19). Catalysed by 4-aminobutyrate aminotransferase / (S)-3-amino-2-methylpropionate transaminase: Abat (268860).
3) Succinate semialdehyde <=> Succinate. Succinate semialdehyde + NAD+ + H2O <=> Succinate + NADH + H+ (R00713, EC 1.2.1.24). Catalysed by succinate-semialdehyde dehydrogenase: Aldh5a1 (214579).

Reaction sequence 70:
1) Dimethylallyl diphosphate + Isopentenyl diphosphate <=> Geranyl diphosphate. Dimethylallyl diphosphate + Isopentenyl diphosphate <=> Diphosphate + Geranyl diphosphate (R01658, EC 2.5.1.1). Catalysed by farnesyl diphosphate synthase: Fdps (110196); geranylgeranyl diphosphate synthase, type III: Ggps1 (14593).
2) Geranyl diphosphate + Isopentenyl diphosphate <=> trans,trans-Farnesyl diphosphate. Geranyl diphosphate + Isopentenyl diphosphate <=> Diphosphate + trans,trans-Farnesyl diphosphate (R02003, EC 2.5.1.10). Catalysed by farnesyl diphosphate synthase: Fdps; geranylgeranyl diphosphate synthase, type III: Ggps1.
3) trans,trans-Farnesyl diphosphate + Isopentenyl diphosphate <=> Geranylgeranyl diphosphate. trans,trans-Farnesyl diphosphate + Isopentenyl diphosphate <=> Diphosphate + Geranylgeranyl diphosphate (R02061, EC 2.5.1.29). Catalysed by geranylgeranyl diphosphate synthase, type III: Ggps1.

Reaction sequence 71:
1) 1D-myo-Inositol 1,3,4-trisphosphate <=> 1D-myo-Inositol 1,3,4,6-tetrakisphosphate. ATP + 1D-myo-Inositol 1,3,4-trisphosphate <=> ADP + 1D-myo-Inositol 1,3,4,6-tetrakisphosphate (R03429, EC 2.7.1.159). Catalysed by inositol-1,3,4-trisphosphate 5/6-kinase / inositol-tetrakisphosphate 1-kinase: Itpk1 (217837).
2) 1D-myo-Inositol 1,3,4,6-tetrakisphosphate <=> 1D-myo-Inositol 1,3,4,5,6-pentakisphosphate. ATP + 1D-myo-Inositol 1,3,4,6-tetrakisphosphate <=> ADP + 1D-myo-Inositol 1,3,4,5,6-pentakisphosphate (R03478, EC 2.7.1.140). Catalysed by inositol-polyphosphate multikinase: Ipmk (69718).
3) 1D-myo-Inositol 1,3,4,5,6-pentakisphosphate <=> Phytic acid. Phytic acid + ADP <=> 1D-myo-Inositol 1,3,4,5,6-pentakisphosphate + ATP (R05202, EC 2.7.1.158). Catalysed by inositol-pentakisphosphate 2-kinase: Ippk (75678).

Reaction sequence 72:
1) (Gal)2 (GlcA)1 (Xyl)1 (Ser)1 <=> (Gal)2 (GalNAc)1 (GlcA)1 (Xyl)1 (Ser)1. UDP-N-acetyl-D-galactosamine + G00157 <=> UDP + G00158 (R05929, EC 2.4.1.174). Catalysed by chondroitin sulfate N-acetylgalactosaminyltransferase 1/2: Csgalnact1 (234356), Csgalnact2 (78752).
2) (Gal)2 (GalNAc)1 (GlcA)1 (Xyl)1 (Ser)1 <=> (Gal)2 (GalNAc)1 (GlcA)2 (Xyl)1 (Ser)1. UDP-D-glucuronate + G00158 <=> UDP + G00159 (R05931, EC 2.4.1.226). Catalysed by chondroitin polymerizing factor: Chpf (74241); chondroitin polymerizing factor 2: Chpf2 (100910); chondroitin sulfate synthase: Chsy1 (269941), Chsy3 (78923).
3) (Gal)2 (GalNAc)1 (GlcA)2 (Xyl)1 (Ser)1 <=> (Gal)2 (GalNAc)2 (GlcA)2 (Xyl)1 (Ser)1. UDP-N-acetyl-D-galactosamine + G00159 <=> UDP + G00160 (R05932, EC 2.4.1.175). Catalysed by chondroitin polymerizing factor: Chpf; chondroitin sulfate synthase: Chsy1, Chsy3.

Reaction sequence 73:
1) (Gal)2 (GlcA)1 (Xyl)1 (Ser)1 <=> (Gal)2 (GlcA)1 (GlcNAc)1 (Xyl)1 (Ser)1. UDP-N-acetyl-D-glucosamine + G00157 <=> UDP + G00162 (R05930, EC 2.4.1.223). Catalysed by alpha-1,4-N-acetylglucosaminyltransferase EXTL2: Extl2 (58193); alpha-1,4-N-acetylglucosaminyltransferase EXTL3: Extl3 (54616).
2) (Gal)2 (GlcA)1 (GlcNAc)1 (Xyl)1 (Ser)1 <=> (Gal)2 (GlcA)2 (GlcNAc)1 (Xyl)1 (Ser)1. UDP-D-glucuronate + G00162 <=> UDP + G00163 (R05935, EC 2.4.1.225). Catalysed by glucuronyl/N-acetylglucosaminyl transferase EXT1: Ext1 (14042); glucuronyl/N-acetylglucosaminyl transferase EXT2: Ext2 (14043).
3) (Gal)2 (GlcA)2 (GlcNAc)1 (Xyl)1 (Ser)1 <=> (Gal)2 (GlcA)2 (GlcNAc)2 (Xyl)1 (Ser)1. UDP-N-acetyl-D-glucosamine + G00163 <=> UDP + G00164 (R05936, EC 2.4.1.224). Catalysed by alpha-1,4-N-acetylglucosaminyltransferase EXTL1: Extl1 (56219); alpha-1,4-N-acetylglucosaminyltransferase EXTL3: Extl3.

Reaction sequence 74:
1) L-Arginine <=> Guanidinoacetate. L-Arginine + Glycine <=> L-Ornithine + Guanidinoacetate (R00565, EC 2.1.4.1). Catalysed by glycine amidinotransferase: Gatm (67092).

Name of this pathway: Metabolic pathways - Mus musculus (house mouse)
KEGG pathway mmu01100
